coenzyme M biosynthesis II in Isoalcanivorax pacificus
Subsystem of Alcanivorax-pacificus (paromita98/RECONSTRUCTION-OF-GENOME-SCALE-METABOLIC-MODEL), a genome-scale metabolic model of Isoalcanivorax pacificus. It holds 7 reactions and 4 genes.

1. L-Aspartate:2-oxoglutarate aminotransferase (rxn00260_c0), EC 2.6.1.1
   2-Oxoglutarate + L-Aspartate ⇌ L-Glutamate + Oxaloacetate  (cytosol)
   Genes: NZ_CP004387_1_2312450_2313616 or NZ_CP004387_1_766804_765707
   KEGG R00355; MetaNetX MNXR96079

2. L-Phenylalanine:2-oxoglutarate aminotransferase (rxn00493_c0), EC 2.6.1.1, 2.6.1.57, 2.6.1.27
   2-Oxoglutarate + L-Phenylalanine ⇌ L-Glutamate + Phenylpyruvate  (cytosol)
   Genes: NZ_CP004387_1_2312459_2313628 or NZ_CP004387_1_766804_765707
   MetaNetX MNXR102631

3. L-Tyrosine:2-oxoglutarate aminotransferase (rxn00527_c0), EC 2.6.1.1
   2-Oxoglutarate + L-Tyrosine ⇌ L-Glutamate + p-hydroxyphenylpyruvate  (cytosol)
   Genes: NZ_CP004387_1_2312450_2313616 or NZ_CP004387_1_766804_765707 or NZ_CP004387_1_892379_893545
   KEGG R00734; MetaNetX MNXR105000

4. L-Cysteine:2-oxoglutarate aminotransferase (rxn00647_c0), EC 2.6.1.1
   2-Oxoglutarate + L-Cysteine ⇌ L-Glutamate + Mercaptopyruvate  (cytosol)
   Genes: NZ_CP004387_1_2312450_2313616 or NZ_CP004387_1_766804_765707
   KEGG R00895, R00896; MetaNetX MNXR96990

5. L-Cysteate:2-oxoglutarate aminotransferase (rxn01757_c0), EC 2.6.1.1
   2-Oxoglutarate + L-Cysteate ⇌ L-Glutamate + 3-Sulfopyruvate  (cytosol)
   Genes: NZ_CP004387_1_2312450_2313616 or NZ_CP004387_1_766804_765707
   KEGG R02433; MetaNetX MNXR95161

6. 3-Sulfino-L-alanine:2-oxoglutarate aminotransferase (rxn01906_c0), EC 2.6.1.1
   2-Oxoglutarate + 3-Sulfinoalanine ⇌ L-Glutamate + 3-Sulfinopyruvate  (cytosol)
   Genes: NZ_CP004387_1_2312450_2313616 or NZ_CP004387_1_766804_765707
   KEGG R02619; MetaNetX MNXR107620

7. L-erythro-4-Hydroxyglutamate:2-oxoglutarate aminotransferase (rxn15507_c0), EC 2.6.1.1
   2-Oxoglutarate + (2S,4R)-2-amino-4-hydroxypentanedioate ⇌ L-Glutamate + (2R)-2-hydroxy-4-oxopentanedioate  (cytosol)
   Genes: NZ_CP004387_1_2312450_2313616 or NZ_CP004387_1_766804_765707

Genes: NZ_CP004387_1_2312450_2313616, NZ_CP004387_1_766804_765707, NZ_CP004387_1_2312459_2313628, NZ_CP004387_1_892379_893545